# Glutathione metabolism - Streptococcus pneumoniae ATCC 700669 (serotype 23F ST81 lineage)
KEGG pathway sne00480
Organism: Streptococcus pneumoniae ATCC 700669 (serotype 23F ST81 lineage) (Prokaryotes > Bacteria > Bacilli > Streptococcus)
Projected from a reference pathway through KEGG orthologs, so not all of it need apply to this organism.
Class: Metabolism > Metabolism of other amino acids

## Reactions
* NADPH + Glutathione disulfide => NADP+ + Glutathione. 2 Glutathione + NADP+ <=> Glutathione disulfide + NADPH + H+ (R00115, EC 1.8.1.7). Catalysed by glutathione reductase (NADPH): gor (SPN23F07100).
* Glutathione => Glutathione disulfide. Hydrogen peroxide + 2 Glutathione <=> Glutathione disulfide + 2 H2O (R00274, EC 1.11.1.9). Catalysed by glutathione peroxidase: SPN23F02880.
* Cys-Gly => Glycine + L-Cysteine. Cys-Gly + H2O <=> L-Cysteine + Glycine (R00899, EC 3.4.11.2). Catalysed by aminopeptidase N: pepN (SPN23F07250).
* R-S-Cysteinylglycine => S-Substituted L-cysteine + Glycine. R-S-Cysteinylglycine + H2O <=> S-Substituted L-cysteine + Glycine (R04951, EC 3.4.11.2). Catalysed by aminopeptidase N: pepN.
* NADP+ => NADPH. 6-Phospho-D-gluconate + NADP+ <=> D-Ribulose 5-phosphate + CO2 + NADPH + H+ (R01528, EC 1.1.1.44). Catalysed by 6-phosphogluconate dehydrogenase: gnd (SPN23F03470).
* NADP+ => NADPH. beta-D-Glucose 6-phosphate + NADP+ <=> D-Glucono-1,5-lactone 6-phosphate + NADPH + H+ (R02736, EC 1.1.1.363, 1.1.1.49). Catalysed by glucose-6-phosphate 1-dehydrogenase: zwf (SPN23F11380).
* Putrescine => Spermidine. S-Adenosylmethioninamine + Putrescine <=> 5'-Methylthioadenosine + Spermidine (R01920, EC 2.5.1.16). Catalysed by spermidine synthase: speE (SPN23F08420).
* Cadaverine => Aminopropylcadaverine. S-Adenosylmethioninamine + Cadaverine <=> 5'-Methylthioadenosine + Aminopropylcadaverine (R08359, EC 2.5.1.16). Catalysed by spermidine synthase: speE.

## Compounds on the reference map, across all species
NADPH; NADP+; Acetyl-CoA; L-Glutamate; Glycine; Glutathione; Ascorbate; L-Ornithine; L-Cysteine; Glutathione disulfide; Putrescine; L-Amino acid; Spermidine; gamma-L-Glutamyl-L-cysteine; Spermine; RX; Cys-Gly; Cadaverine; 5-Oxoproline; Trypanothione; R-S-Glutathione; Trypanothione disulfide; Bis-gamma-glutamylcystine; (5-L-Glutamyl)-L-amino acid; Dehydroascorbate; S-Substituted L-cysteine; S-Substituted N-acetyl-L-cysteine; R-S-Cysteinylglycine; Glutathionylspermidine; Glutathionylspermine; Bis(glutathionyl)spermine; Bis(glutathionyl)spermine disulfide; Aminopropylcadaverine; Glutathionylaminopropylcadaverine; Homotrypanothione; Homotrypanothione disulfide; Tryparedoxin; Tryparedoxin disulfide

## Related pathways
* Arginine biosynthesis; Alanine, aspartate and glutamate metabolism; Cysteine and methionine metabolism; Taurine and hypotaurine metabolism; Cyanoamino acid metabolism
